One subsystem of reduced_model_ZeLa_P2_Bio145 (LewisLabUCSD/iCHO3K), a genome-scale metabolic model of an organism or community that the file does not name: 1454 reactions and 129 genes (part 4 of 9).

- h2o + coenzyme a + nicotinamide adenine dinucleotide + flavin adenine dinucleotide oxidized + cis-vaccenoyl CoA → acetyl-coa + proton + nicotinamide adenine dinucleotide - reduced + flavin adenine dinucleotide reduced + hexadec-2-enoyl-CoA in the mitochondrion. Fatty Acid Beta Oxidation (C18:1->C16:1), Mitochondrial, encoded by (Acadl or Acadvl) and Hadha and Hadhb.
- l-carnitine + pentadecanoyl coenzyme a ⇌ coenzyme a + pendtadenoyl carnitine in the cytosol. carnitine fatty-acyl transferase, encoded by Cpt1a or Cpt1b or Cpt1c.
- pendtadenoyl carnitine [cytosol] → pendtadenoyl carnitine [mitochondrion]. pentadecanoate transport into the mitochondria, encoded by Slc25a20.
- coenzyme a + pendtadenoyl carnitine → l-carnitine + pentadecanoyl coenzyme a in the mitochondrion. pentadecanoate transport into the mitochondria, encoded by Cpt2.
- proton + l-carnitine + malonyl coa c24h33n7o19p3s ⇌ coenzyme a + Malonylcarnitine in the cytosol. Malonylcoa->Malonylcarnitine, encoded by Cpt1b or Cpt1a or Cpt1c or Cpt2.
- l-carnitine + rtotal2coa c ⇌ coenzyme a + rtotal2crn in the cytosol. carnitine fatty-acyl transferase, encoded by Cpt1c or Cpt1b or Cpt1a.
- rtotal2crn [cytosol] → rtotal2crn [mitochondrion]. R group transport into the mitochondria, encoded by Slc25a20.
- coenzyme a + rtotal2crn → l-carnitine + rtotal2coa in the mitochondrion. R group transport into the mitochondria, encoded by Cpt2.
- l-carnitine + rtotal3coa c ⇌ coenzyme a + rtotal3crn c in the cytosol. carnitine fatty-acyl transferase, encoded by Cpt1c or Cpt1b or Cpt1a.
- rtotal3crn c [cytosol] → rtotal3crn c [mitochondrion]. R group transport into the mitochondria, encoded by Slc25a20.
- coenzyme a + rtotal3crn c → l-carnitine + rtotal3coa c in the mitochondrion. R group transport into the mitochondria, encoded by Cpt2.
- rtotalcoa c + l-carnitine ⇌ coenzyme a + rtotalcrn in the cytosol. carnitine fatty-acyl transferase, encoded by Cpt1c or Cpt1b or Cpt1a.
- rtotalcrn [cytosol] → rtotalcrn [mitochondrion]. R group transport into the mitochondria, encoded by Slc25a20.
- coenzyme a + rtotalcrn → l-carnitine + rtotalcoa in the mitochondrion. R group transport into the mitochondria, encoded by Cpt2.
- l-carnitine + stearidonyl coenzyme a ⇌ coenzyme a + stearidonyl carnitine in the cytosol. carnitine O-palmitoyltransferase, encoded by Cpt1c or Cpt1b or Cpt1a.
- stearidonyl carnitine [cytosol] → stearidonyl carnitine [mitochondrion]. transport into the mitochondria (carnitine), encoded by Slc25a20.
- coenzyme a + stearidonyl carnitine → l-carnitine + stearidonyl coenzyme a in the mitochondrion. carnitine transferase, encoded by Cpt2.
- l-carnitine + tetracosapentaenoyl coenzyme a, n-3 ⇌ coenzyme a + tetracosapentaenoyl carnitine 3 in the cytosol. carnitine O-palmitoyltransferase, encoded by Cpt1c or Cpt1b or Cpt1a.
- tetracosapentaenoyl carnitine 3 [cytosol] → tetracosapentaenoyl carnitine 3 [mitochondrion]. transport into the mitochondria (carnitine), encoded by Slc25a20.
- coenzyme a + tetracosapentaenoyl carnitine 3 → l-carnitine + tetracosapentaenoyl coenzyme a, n-3 in the mitochondrion. carnitine transferase, encoded by Cpt2.
- l-carnitine + tetracosapentaenoyl coenzyme a, n-6 ⇌ coenzyme a + tetracosapentaenoyl carnitine 6 in the cytosol. carnitine O-palmitoyltransferase, encoded by Cpt1c or Cpt1b or Cpt1a.
- tetracosapentaenoyl carnitine 6 [cytosol] → tetracosapentaenoyl carnitine 6 [mitochondrion]. transport into the mitochondria (carnitine), encoded by Slc25a20.
- coenzyme a + tetracosapentaenoyl carnitine 6 → l-carnitine + tetracosapentaenoyl coenzyme a, n-6 in the mitochondrion. carnitine transferase, encoded by Cpt2.
- flavin adenine dinucleotide oxidized + tetracosapentaenoyl coenzyme a, n-6 → flavin adenine dinucleotide reduced + (6Z,9Z,12Z,15Z)-tetracosahexaenoyl-CoA in the mitochondrion. acyl-CoA dehydrogenase (n-6,C24:5), encoded by Acadvl.
- h2o + (6Z,9Z,12Z,15Z)-tetracosahexaenoyl-CoA ⇌ (S)-3-hydroxy-(6Z,9Z,12Z,15Z,18Z)-tetracosapentaenoyl-CoA in the mitochondrion. 3-hydroxyacyl-CoA dehydratase (n-6,C24:5), encoded by Hadha.
- nicotinamide adenine dinucleotide + (S)-3-hydroxy-(6Z,9Z,12Z,15Z,18Z)-tetracosapentaenoyl-CoA → proton + nicotinamide adenine dinucleotide - reduced + (6Z,9Z,12Z,15Z,18Z)-3-oxotetracosapentaenoyl-CoA(4-) in the mitochondrion. 3-hydroxyacyl-CoA dehydrogenase (n-6,C24:5), encoded by Hadha.
- coenzyme a + (6Z,9Z,12Z,15Z,18Z)-3-oxotetracosapentaenoyl-CoA(4-) → acetyl-coa + docosa-4,7,10,13,16-pentaenoyl coenzyme a in the mitochondrion. acetyl-CoA C-acyltransferase (n-6,C24:5), encoded by Acaa2 or Hadhb.
- flavin adenine dinucleotide oxidized + docosa-4,7,10,13,16-pentaenoyl coenzyme a → flavin adenine dinucleotide reduced + (2Z,4Z,7Z,10Z,13Z,16Z)-docosahexaenoyl-CoA in the mitochondrion. acyl-CoA dehydrogenase (n-3,C22:5), encoded by Acadvl.
- h2o + coenzyme a + nicotinamide adenine dinucleotide + nicotinamide adenine dinucleotide phosphate - reduced + flavin adenine dinucleotide oxidized + docosa-4,7,10,13,16-pentaenoyl coenzyme a → acetyl-coa + nicotinamide adenine dinucleotide - reduced + nicotinamide adenine dinucleotide phosphate + flavin adenine dinucleotide reduced + c20:4-coa in the mitochondrion. Beta oxidation of long chain fatty acid, encoded by Acadvl and Hadha and Hadhb and Decr1 and (Eci1 or LOC100773350 or Eci2).
- 2 h2o + 2 coenzyme a + 2 nicotinamide adenine dinucleotide + docosa-4,7,10,13,16-pentaenoyl coenzyme a → 2 acetyl-coa + 2 proton + 2 nicotinamide adenine dinucleotide - reduced + gamma-linolenoyl-coa in the mitochondrion. Beta Oxidation of Fatty Acid, encoded by Acadm or Acads.
- h2o + coenzyme a + nicotinamide adenine dinucleotide + o2 + docosa-4,7,10,13,16-pentaenoyl coenzyme a → acetyl-coa + proton + nicotinamide adenine dinucleotide - reduced + hydrogen peroxide + timnodonyl coenzyme a in the mitochondrion. Beta Oxidation of Long Chain Fatty Acid, encoded by Acads or Acadm.
- flavin adenine dinucleotide oxidized + docosa-4,7,10,13,16-pentaenoyl coenzyme a → flavin adenine dinucleotide reduced + 2,4,7,10,13,16-docosahexenoyl coenzyme a in the mitochondrion. Fatty Acid Beta Oxidation (C22:5->C22:6), Mitochondrial, encoded by Acadvl.
- proton + nicotinamide adenine dinucleotide phosphate - reduced + 2,4,7,10,13,16-docosahexenoyl coenzyme a → nicotinamide adenine dinucleotide phosphate + 3,7,10,13,16-docosapentenoyl coenzyme a in the mitochondrion. Fatty Acid Beta Oxidation (C22:6->C22:5), Mitochondrial, encoded by Decr1.
- 3,7,10,13,16-docosapentenoyl coenzyme a → 2,7,10,13,16-docosapentenoyl coenzyme a in the mitochondrion. Isomerization (C22:5), Mitochondrial, encoded by Eci1.
- h2o + coenzyme a + nicotinamide adenine dinucleotide + 2,7,10,13,16-docosapentenoyl coenzyme a → acetyl-coa + proton + nicotinamide adenine dinucleotide - reduced + 5,8,11,14-eicosatetraenoyl coenzyme a in the mitochondrion. Fatty Acid Beta Oxidation (C22:5->C20:4), Mitochondrial, encoded by Hadha and Hadhb.
- h2o + coenzyme a + nicotinamide adenine dinucleotide + flavin adenine dinucleotide oxidized + 5,8,11,14-eicosatetraenoyl coenzyme a → acetyl-coa + proton + nicotinamide adenine dinucleotide - reduced + flavin adenine dinucleotide reduced + (3Z,6Z,9Z,12Z)-octadecatetraenoyl-CoA in the mitochondrion. Fatty Acid Beta Oxidation (C20:4->C18:4), Mitochondrial, encoded by (Acadvl or Acadl) and Hadha and Hadhb.
- 10 h2o + 10 coenzyme a + 10 nicotinamide adenine dinucleotide + 5 flavin adenine dinucleotide oxidized + docosa-4,7,10,13,16-pentaenoyl coenzyme a → 11 acetyl-coa + 10 proton + 10 nicotinamide adenine dinucleotide - reduced + 5 flavin adenine dinucleotide reduced in the mitochondrion. Enoyl Coenzyme A Hydratase, encoded by Hsd17b10 or Acadvl or Acadl or Acadm or Echs1 or Hadhb or Acaa2 or Acad9.
- l-carnitine + tetracosatetraenoyl coenzyme a ⇌ coenzyme a + tetracosatetraenoyl carnitine in the cytosol. carnitine O-palmitoyltransferase, encoded by Cpt1c or Cpt1b or Cpt1a.
- tetracosatetraenoyl carnitine [cytosol] → tetracosatetraenoyl carnitine [mitochondrion]. transport into the mitochondria (carnitine), encoded by Slc25a20.
- coenzyme a + tetracosatetraenoyl carnitine → l-carnitine + tetracosatetraenoyl coenzyme a in the mitochondrion. carnitine transferase, encoded by Cpt2.
- flavin adenine dinucleotide oxidized + tetracosatetraenoyl coenzyme a → flavin adenine dinucleotide reduced + 2-trans-9,12,15,18-all-cis-tetracosapentaenoyl-coa in the mitochondrion. acyl-CoA dehydrogenase (n-6,C24:4), encoded by Acadvl.
- h2o + 2-trans-9,12,15,18-all-cis-tetracosapentaenoyl-coa ⇌ 3(s)-hydroxy-tetracosa-12,15,18,21-all-cis-tetraenoyl-coa in the mitochondrion. 3-hydroxyacyl-CoA dehydratase (n-6,C24:4), encoded by Hadha.
- nicotinamide adenine dinucleotide + 3(s)-hydroxy-tetracosa-12,15,18,21-all-cis-tetraenoyl-coa → proton + nicotinamide adenine dinucleotide - reduced + 3-oxo-tetracosa-9,12,15,18-all-cis-tetraenoyl-coa in the mitochondrion. 3-hydroxyacyl-CoA dehydrogenase (n-6,C24:4), encoded by Hadha.
- coenzyme a + 3-oxo-tetracosa-9,12,15,18-all-cis-tetraenoyl-coa → acetyl-coa + adrenyl coenzyme a in the mitochondrion. acetyl-CoA C-acyltransferase (n-6,C24:4), encoded by Acaa2 or Hadhb.
- l-carnitine + timnodonyl coenzyme a ⇌ coenzyme a + O-timnodonyl-L-carnitine in the cytosol. carnitine O-palmitoyltransferase, encoded by Cpt1b or Cpt1a or Cpt1c or Cpt2.
- O-timnodonyl-L-carnitine [cytosol] → O-timnodonyl-L-carnitine [mitochondrion]. transport into the mitochondria (carnitine), encoded by Slc25a20.
- coenzyme a + O-timnodonyl-L-carnitine → l-carnitine + timnodonyl coenzyme a in the mitochondrion. carnitine transferase, encoded by Cpt2.
- h2o + (9Z,12Z,15Z-Octadecatrienoyl) coenzyme A → proton + coenzyme a + alpha-linolenic acid, c18:3, n-3 in the cytosol. acyl-CoA thioesterase (C18:32), encoded by Acot7 or Acot11 or Acot13 or LOC100773433.
- atp c10h12n5o13p3 + coenzyme a + alpha-linolenic acid, c18:3, n-3 → amp c10h12n5o7p + diphosphate + (9Z,12Z,15Z-Octadecatrienoyl) coenzyme A in the cytosol. fatty-acid--CoA ligase (EC 6.2.1.3), encoded by Acsl1 or Acsl3 or Acsbg1 or Acsl4 or Acsl6 or LOC100772169 or Acsbg2 or Acsl5 or LOC100773414 or Slc27a3.
- proton + o2 + nicotinamide adenine dinucleotide phosphate - reduced + (9Z,12Z,15Z-Octadecatrienoyl) coenzyme A → 2 h2o + nicotinamide adenine dinucleotide phosphate + stearidonyl coenzyme a in the cytosol. HMR 2472, encoded by Fads2 or Fads1 or Fads3.
- atp c10h12n5o13p3 + coenzyme a + stearidonic acid c18:4, n-3 ⇌ amp c10h12n5o7p + diphosphate + stearidonyl coenzyme a in the cytosol. fatty-acid--CoA ligase, encoded by Acsl1 or Acsl3 or Acsbg1 or Acsl4 or Acsl6 or LOC100772169 or Acsbg2 or Acsl5 or LOC100773414 or Slc27a3.
- h2o + stearidonyl coenzyme a → proton + coenzyme a + stearidonic acid c18:4, n-3 in the cytosol. acyl-CoA thioesterase (C18:4), encoded by Acot7 or Acot11 or Acot13 or LOC100773433.
- atp c10h12n5o13p3 + 8 proton + coenzyme a + stearidonic acid c18:4, n-3 → amp c10h12n5o7p + diphosphate + stearoyl-coa (n-c18:0coa) in the cytosol. Long-Chain-Fatty-Acid---Coa Ligase, encoded by Slc27a1 or Slc27a4 or Acsl4 or Acsl3 or Acsbg2 or Slc27a2 or Acsl1 or Acsl6 or Acsl5 or Acsbg1 or Slc27a3.
- proton + nicotinamide adenine dinucleotide - reduced + o2 + stearoyl-coa (n-c18:0coa) → 2 h2o + nicotinamide adenine dinucleotide + trans-octadec-2-enoyl-coa in the cytosol. stearoyl-CoA desaturase (n-C18:0CoA -> n-C18:1CoA), encoded by LOC100750890.
- proton + o2 + nicotinamide adenine dinucleotide phosphate - reduced + stearoyl-coa (n-c18:0coa) → 2 h2o + nicotinamide adenine dinucleotide phosphate + 13z-octadecenoyl coenzyme a in the cytosol. Stearoyl Coenzyme A 9-Desaturase, encoded by LOC100750890 or Scd5.
- atp c10h12n5o13p3 + coenzyme a + 13z-octadecenoic acid ⇌ amp c10h12n5o7p + diphosphate + 13z-octadecenoyl coenzyme a in the cytosol. Long-Chain-Fatty-Acid Coenzyme A Ligase, encoded by Acsl4 or Acsbg1 or Acsl3 or Acsbg2 or Slc27a2 or Acsl1 or Acsl6 or Acsl5.
- h2o + 13z-octadecenoyl coenzyme a → proton + coenzyme a + 13z-octadecenoic acid in the cytosol. Palmitoyl Coenzyme A Hydrolase, encoded by LOC100753222 or LOC100753824 or Acot7 or Baat or LOC100756541 or Them5 or Them4 or LOC100772859 or LOC100773433 or LOC118238884.
- atp c10h12n5o13p3 + coenzyme a + 7z-octadecenoic acid ⇌ amp c10h12n5o7p + diphosphate + 13z-octadecenoyl coenzyme a in the cytosol. Long-Chain-Fatty-Acid Coenzyme A Ligase, encoded by Acsl4 or Acsbg1 or Acsl3 or Acsbg2 or Slc27a2 or Acsl1 or Acsl6 or Acsl5.
- proton + o2 + nicotinamide adenine dinucleotide phosphate - reduced + stearoyl-coa (n-c18:0coa) → 2 h2o + nicotinamide adenine dinucleotide phosphate + cis-vaccenoyl CoA in the cytosol. Stearoyl Coenzyme A 9-Desaturase, encoded by LOC100750890 or Scd5.
- proton + o2 + nicotinamide adenine dinucleotide phosphate - reduced + stearoyl-coa (n-c18:0coa) → 2 h2o + nicotinamide adenine dinucleotide phosphate + 9e-octadecenoic acid in the cytosol. Stearoyl Coenzyme A 9-Desaturase, encoded by LOC100750890 or Scd5.
- atp c10h12n5o13p3 + coenzyme a + elaidic acid ⇌ amp c10h12n5o7p + diphosphate + 9e-octadecenoic acid in the cytosol. Long-Chain-Fatty-Acid Coenzyme A Ligase, encoded by Acsl4 or Acsbg1 or Acsl3 or Acsbg2 or Slc27a2 or Acsl1 or Acsl6 or Acsl5.
- h2o + 9e-octadecenoic acid → proton + coenzyme a + elaidic acid in the cytosol. Palmitoyl Coenzyme A Hydrolase, encoded by LOC100753222 or LOC100753824 or Acot7 or Baat or LOC100756541 or Them5 or Them4 or LOC100772859 or LOC100773433 or LOC118238884.
- proton + o2 + nicotinamide adenine dinucleotide phosphate - reduced + stearoyl-coa (n-c18:0coa) → 2 h2o + nicotinamide adenine dinucleotide phosphate + (7Z)-octadecenoyl-CoA in the cytosol. Stearoyl Coenzyme A 9-Desaturase, encoded by LOC100750890 or Scd5.
- h2o + (7Z)-octadecenoyl-CoA → proton + coenzyme a + 7z-octadecenoic acid in the cytosol. Palmitoyl Coenzyme A Hydrolase, encoded by LOC100753222 or LOC100753824 or Acot7 or Baat or LOC100756541 or Them5 or Them4 or LOC100772859 or LOC100773433 or LOC118238884.
- proton + malonyl coa c24h33n7o19p3s + (7Z)-octadecenoyl-CoA → co2 + coenzyme a + (9Z)-3-oxoicosenoyl-CoA(4-) in the cytosol. Very-Long-Chain 3-Oxoacyl Coenzyme A Synthase, encoded by Elovl5 or Elovl1 or Elovl4 or Elovl3 or Elovl7 or LOC100763438 or Elovl2.
- proton + nicotinamide adenine dinucleotide phosphate - reduced + (9Z)-3-oxoicosenoyl-CoA(4-) → nicotinamide adenine dinucleotide phosphate + 3(s)-hydroxy-9-cis-eicosenoyl coenzyme a in the cytosol. Very-Long-Chain 3-Oxoacyl Coenzyme A Reductase, encoded by Hsd17b12.
- 3(s)-hydroxy-9-cis-eicosenoyl coenzyme a → h2o + trans,cis-2,9-eicosadienoyl coenzyme a in the cytosol. Very-Long-Chain (3R)-3-Hydroxyacyl Coenzyme A Dehydratase, encoded by Hacd3 or Higd2a or Hacd1 or Hacd4 or Hacd2.
- proton + nicotinamide adenine dinucleotide phosphate - reduced + trans,cis-2,9-eicosadienoyl coenzyme a → nicotinamide adenine dinucleotide phosphate + 9z-eicosenoyl coenzyme a in the cytosol. Very-Long-Chain Enoyl Coenzyme A Reductase, encoded by Tecr or Tecrl.
- atp c10h12n5o13p3 + coenzyme a + 9z-eicosenoic acid ⇌ amp c10h12n5o7p + diphosphate + 9z-eicosenoyl coenzyme a in the cytosol. Long-Chain-Fatty-Acid Coenzyme A Ligase, encoded by Acsl4 or Acsbg1 or Acsl3 or Acsbg2 or Slc27a2 or Acsl1 or Acsl6 or Acsl5.
- h2o + 9z-eicosenoyl coenzyme a → proton + coenzyme a + 9z-eicosenoic acid in the cytosol. Palmitoyl Coenzyme A Hydrolase, encoded by LOC100753222 or LOC100753824 or Acot7 or Baat or LOC100756541 or Them5 or Them4 or LOC100772859 or LOC100773433 or LOC118238884.
- proton + malonyl coa c24h33n7o19p3s + 9z-eicosenoyl coenzyme a → co2 + coenzyme a + 3-oxo-11cis-docosenoyl coenzyme a in the cytosol. Very-Long-Chain 3-Oxoacyl Coenzyme A Synthase, encoded by Elovl5 or Elovl1 or Elovl4 or Elovl3 or Elovl7 or LOC100763438 or Elovl2.
- proton + nicotinamide adenine dinucleotide phosphate - reduced + 3-oxo-11cis-docosenoyl coenzyme a → nicotinamide adenine dinucleotide phosphate + 3(s)-hydroxy-11cis-docosenoyl coenzyme a in the cytosol. Very-Long-Chain 3-Oxoacyl Coenzyme A Reductase, encoded by Hsd17b12.
- 3(s)-hydroxy-11cis-docosenoyl coenzyme a → h2o + trans,cis-2,11-docosadienoyl coenzyme a in the cytosol. Very-Long-Chain (3R)-3-Hydroxyacyl Coenzyme A Dehydratase, encoded by Hacd3 or Higd2a or Hacd1 or Hacd4 or Hacd2.
- proton + nicotinamide adenine dinucleotide phosphate - reduced + trans,cis-2,11-docosadienoyl coenzyme a → nicotinamide adenine dinucleotide phosphate + 11z-docosenoyl coenzyme a in the cytosol. Very-Long-Chain Enoyl Coenzyme A Reductase, encoded by Tecr or Tecrl.
- atp c10h12n5o13p3 + coenzyme a + 11z-docosenoic acid ⇌ amp c10h12n5o7p + diphosphate + 11z-docosenoyl coenzyme a in the cytosol. Long-Chain-Fatty-Acid Coenzyme A Ligase, encoded by Acsl4 or Acsbg1 or Acsl3 or Acsbg2 or Slc27a2 or Acsl1 or Acsl6 or Acsl5.
- h2o + 11z-docosenoyl coenzyme a → proton + coenzyme a + 11z-docosenoic acid in the cytosol. Palmitoyl Coenzyme A Hydrolase, encoded by LOC100753222 or LOC100753824 or Acot7 or Baat or LOC100756541 or Them5 or Them4 or LOC100772859 or LOC100773433 or LOC118238884.
- h2o + stearoyl-coa (n-c18:0coa) → proton + coenzyme a + octadecanoate (n-c18:0) in the cytosol. acyl-CoA thioesterase (C18:0), encoded by Acot7 or Acot11 or Acot13 or LOC100773433.
- atp c10h12n5o13p3 + coenzyme a + octadecanoate (n-c18:0) → amp c10h12n5o7p + diphosphate + stearoyl-coa (n-c18:0coa) in the cytosol. C180 fatty acid activation, encoded by Acsl1 or Acsl3 or Acsbg1 or Acsl4 or Acsl6 or LOC100772169 or Acsbg2 or Acsl5 or LOC100773414 or Slc27a3.
- proton + stearoyl-coa (n-c18:0coa) + malonyl coa c24h33n7o19p3s → co2 + coenzyme a + 3-oxoicosanoyl-coa(4-) in the cytosol. RE0565 (EC 2.3.1.199), encoded by Elovl4 or LOC100763438 or Elovl5 or Elovl2.
- proton + nicotinamide adenine dinucleotide phosphate - reduced + 3-oxoicosanoyl-coa(4-) ⇌ nicotinamide adenine dinucleotide phosphate + 3-hydroxyeicosanoyl-coa (4-) in the cytosol. RE0566, no gene assigned.
- 3-hydroxyeicosanoyl-coa (4-) ⇌ h2o + trans-2-icosenoyl-CoA(4-) in the cytosol. RE0567, no gene assigned.
- proton + nicotinamide adenine dinucleotide phosphate - reduced + trans-2-icosenoyl-CoA(4-) ⇌ nicotinamide adenine dinucleotide phosphate + arachidyl coenzyme a in the cytosol. RE0568, encoded by Rpl14.
- proton + arachidyl coenzyme a + malonyl coa c24h33n7o19p3s → co2 + coenzyme a + 3-oxodocosanoyl-coa(4-) in the cytosol. RE0569, encoded by Elovl4 or LOC100763438 or Elovl5 or Elovl2.
- proton + nicotinamide adenine dinucleotide phosphate - reduced + 3-oxodocosanoyl-coa(4-) ⇌ nicotinamide adenine dinucleotide phosphate + 3-hydroxydocosanoyl-coa (4-) in the cytosol. RE0570 (EC 1.1.1.330), no gene assigned.
- 3-hydroxydocosanoyl-coa (4-) ⇌ h2o + (2e)-docosenoyl coenzyme a in the cytosol. RE0571 (EC 4.2.1.134), no gene assigned.
- proton + nicotinamide adenine dinucleotide phosphate - reduced + (2e)-docosenoyl coenzyme a → nicotinamide adenine dinucleotide phosphate + docosanoyl coenzyme a in the cytosol. Very-Long-Chain Enoyl Coenzyme A Reductase, encoded by Tecr or Tecrl.
- proton + malonyl coa c24h33n7o19p3s + docosanoyl coenzyme a → co2 + coenzyme a + 3-oxotetracosanoyl-coa in the cytosol. Very-Long-Chain 3-Oxoacyl Coenzyme A Synthase, encoded by Elovl5 or Elovl1 or Elovl4 or Elovl3 or Elovl7 or LOC100763438 or Elovl2.
- proton + nicotinamide adenine dinucleotide phosphate - reduced + 3-oxotetracosanoyl-coa ⇌ nicotinamide adenine dinucleotide phosphate + 3-hydroxytetracosanoyl-coa in the cytosol. RE0574 (EC 1.1.1.330), no gene assigned.
- 3-hydroxytetracosanoyl-coa ⇌ h2o + (2e)-tetracosenoyl-coa in the cytosol. RE0575, no gene assigned.
- proton + nicotinamide adenine dinucleotide phosphate - reduced + (2e)-tetracosenoyl-coa ⇌ nicotinamide adenine dinucleotide phosphate + Lignoceroyl coenzyme A in the cytosol. RE0576, no gene assigned.
- proton + Lignoceroyl coenzyme A + malonyl coa c24h33n7o19p3s → co2 + coenzyme a + 3-oxohexacosyl coenzyme a in the cytosol. Very-Long-Chain 3-Oxoacyl Coenzyme A Synthase, encoded by Elovl5 or Elovl1 or Elovl4 or Elovl3 or Elovl7 or LOC100763438 or Elovl2.
- proton + nicotinamide adenine dinucleotide phosphate - reduced + 3-oxohexacosyl coenzyme a → nicotinamide adenine dinucleotide phosphate + 3-hydroxyhexacosanoyl coenzyme a in the cytosol. Very-Long-Chain 3-Oxoacyl Coenzyme A Reductase, encoded by Hsd17b12.
- 3-hydroxyhexacosanoyl coenzyme a → h2o + (2e)-hexacosenoyl coenzyme a in the cytosol. Very-Long-Chain (3R)-3-Hydroxyacyl Coenzyme A Dehydratase, encoded by Hacd3 or Higd2a or Hacd1 or Hacd4 or Hacd2.
- proton + nicotinamide adenine dinucleotide phosphate - reduced + (2e)-hexacosenoyl coenzyme a → nicotinamide adenine dinucleotide phosphate + hexacosanoyl coa n c260coa c47h82n7o17p3s in the cytosol. Very-Long-Chain Enoyl Coenzyme A Reductase, encoded by Tecr or Tecrl.
- atp c10h12n5o13p3 + coenzyme a + Hexacosanoic acid ⇌ amp c10h12n5o7p + diphosphate + hexacosanoyl coa n c260coa c47h82n7o17p3s in the cytosol. fatty-acid--CoA ligase (n-C26:0), encoded by Slc27a5.
- h2o + hexacosanoyl coa n c260coa c47h82n7o17p3s → proton + coenzyme a + Hexacosanoic acid in the cytosol. Palmitoyl Coenzyme A Hydrolase, encoded by LOC100753222 or LOC100753824 or Acot7 or Baat or LOC100756541 or Them5 or Them4 or LOC100772859 or LOC100773433 or LOC118238884.
- h2o + Lignoceroyl coenzyme A → proton + coenzyme a + lignoceric acid in the cytosol. acyl-CoA thioesterase (C24:0), encoded by Acot7 or Acot11 or Acot13 or LOC100773433 or Acot6.
- atp c10h12n5o13p3 + coenzyme a + lignoceric acid → amp c10h12n5o7p + diphosphate + Lignoceroyl coenzyme A in the cytosol. fatty-acid--CoA ligase, encoded by Acsf3 or Slc27a1 or Acsbg2 or LOC100773414 or Slc27a2 or Slc27a3 or Slc27a4 or Slc27a5 or Slc27a6.
- h2o + docosanoyl coenzyme a → proton + coenzyme a + behenate, docosanoate in the cytosol. acyl-CoA thioesterase (C22:0), encoded by Acot7 or Acot11 or Acot13 or LOC100773433 or Acot6.
- h2o + arachidyl coenzyme a → proton + coenzyme a + arachidic acid in the cytosol. acyl-CoA thioesterase (C20:0), encoded by Acot7 or Acot13 or LOC100773433.
- atp c10h12n5o13p3 + coenzyme a + arachidic acid → amp c10h12n5o7p + diphosphate + arachidyl coenzyme a in the cytosol. fatty-acid--CoA ligase, encoded by Acsl1 or Acsl3 or Acsl4 or Acsl5 or Acsl6 or Acsbg2 or LOC100773414.
- proton + stearidonyl coenzyme a + malonyl coa c24h33n7o19p3s → co2 + coenzyme a + 3-oxo-eicosa-8,11,14,17-all-cis-tetraenoyl-coa in the cytosol. RE3110, encoded by Elovl4 or LOC100763438 or Elovl5 or Elovl2.
- proton + nicotinamide adenine dinucleotide phosphate - reduced + 3-oxo-eicosa-8,11,14,17-all-cis-tetraenoyl-coa ⇌ nicotinamide adenine dinucleotide phosphate + 3(s)-hydroxy-all-cis-8,11,14,17-eicosatetraenoyl-coa in the cytosol. RE3112, no gene assigned.
- 3(s)-hydroxy-all-cis-8,11,14,17-eicosatetraenoyl-coa ⇌ h2o + eicosa-2e,8z,11z,14z,17z-pentaenoyl-coa in the cytosol. RE3113, no gene assigned.
- proton + nicotinamide adenine dinucleotide phosphate - reduced + eicosa-2e,8z,11z,14z,17z-pentaenoyl-coa ⇌ nicotinamide adenine dinucleotide phosphate + eicosatetranoyl coenzyme a in the cytosol. RE3106, no gene assigned.
- proton + nicotinamide adenine dinucleotide - reduced + o2 + eicosatetranoyl coenzyme a → 2 h2o + nicotinamide adenine dinucleotide + timnodonyl coenzyme a in the cytosol. fatty acyl-CoA desaturase (n-C20:4CoA -> n-C20:5CoA), encoded by Fads2 or Fads1.
- h2o + timnodonyl coenzyme a → proton + coenzyme a + 5,8,11,14,17-eicosapentenoic acid in the cytosol. Palmitoyl Coenzyme A Hydrolase, encoded by LOC100753222 or LOC100753824 or Acot7 or Baat or LOC100756541 or Them5 or Them4 or LOC100772859 or LOC100773433 or LOC118238884.
- atp c10h12n5o13p3 + coenzyme a + 5,8,11,14,17-eicosapentenoic acid → amp c10h12n5o7p + diphosphate + timnodonyl coenzyme a in the cytosol. fatty-acid--CoA ligase, encoded by Acsl1 or Acsl3 or Acsl4 or Acsl5 or Acsl6 or Acsbg1 or Slc27a6.
- proton + timnodonyl coenzyme a + malonyl coa c24h33n7o19p3s → co2 + coenzyme a + 3-oxo-docosa-7,10,13,16,19-all-cis-pentaenoyl-coa in the cytosol. RE3120, encoded by Elovl4 or LOC100763438 or Elovl5 or Elovl2.
- proton + nicotinamide adenine dinucleotide phosphate - reduced + 3-oxo-docosa-7,10,13,16,19-all-cis-pentaenoyl-coa ⇌ nicotinamide adenine dinucleotide phosphate + 3(s)-hydroxy-docosa-7,10,13,16,19-all-cis-pentaenoyl-coa in the cytosol. RE3121, no gene assigned.
- 3(s)-hydroxy-docosa-7,10,13,16,19-all-cis-pentaenoyl-coa ⇌ h2o + 2-trans-7,10,13,16,19-all-cis-docosahexaenoyl-coa in the cytosol. RE3122, no gene assigned.
- proton + nicotinamide adenine dinucleotide phosphate - reduced + 2-trans-7,10,13,16,19-all-cis-docosahexaenoyl-coa ⇌ nicotinamide adenine dinucleotide phosphate + clupanodonyl coa in the cytosol. RE3119, no gene assigned.
- h2o + clupanodonyl coa → proton + coenzyme a + clupanodonic acid in the cytosol. Palmitoyl Coenzyme A Hydrolase, encoded by LOC100753222 or LOC100753824 or Acot7 or Baat or LOC100756541 or Them5 or Them4 or LOC100772859 or LOC100773433 or LOC118238884.
- atp c10h12n5o13p3 + coenzyme a + clupanodonic acid → amp c10h12n5o7p + diphosphate + clupanodonyl coa in the cytosol. fatty-acid--CoA ligase, encoded by Acsl1 or Acsl3 or Slc27a2 or Slc27a2 or Acsl4 or Acsl6 or LOC100772169 or Acsbg2 or Acsl5 or LOC100773414.
- proton + 2 o2 + nicotinamide adenine dinucleotide phosphate - reduced + 5,8,11,14,17-eicosapentenoic acid → h2o + nicotinamide adenine dinucleotide phosphate + pgh3 in the cytosol. Prostaglandin-Endoperoxide Synthase, encoded by Ptgs2 or Ptgs1 or Tbcb.
- h2o + eicosatetranoyl coenzyme a → proton + coenzyme a + eicosatetranoic acid in the cytosol. Palmitoyl Coenzyme A Hydrolase, encoded by LOC100753222 or LOC100753824 or Acot7 or Baat or LOC100756541 or Them5 or Them4 or LOC100772859 or LOC100773433 or LOC118238884.
- atp c10h12n5o13p3 + coenzyme a + eicosatetranoic acid → amp c10h12n5o7p + diphosphate + eicosatetranoyl coenzyme a in the cytosol. fatty-acid--CoA ligase, encoded by Acsl1 or Acsl3 or Acsl4 or Acsl5 or Acsl6 or Acsbg1 or Slc27a6.
- proton + o2 + nicotinamide adenine dinucleotide phosphate - reduced + eicosatetranoyl coenzyme a → 2 h2o + nicotinamide adenine dinucleotide phosphate + timnodonyl coenzyme a in the cytosol. HMR 2484, encoded by Fads2 or Fads1 or Fads3.
- proton + eicosatetranoyl coenzyme a + malonyl coa c24h33n7o19p3s → co2 + coenzyme a + 3-oxo-docosa-10,13,16,19-all-cis-tetraenoyl-coa in the cytosol. RE3170, encoded by Elovl4 or LOC100763438 or Elovl5 or Elovl2.
- proton + nicotinamide adenine dinucleotide phosphate - reduced + 3-oxo-docosa-10,13,16,19-all-cis-tetraenoyl-coa ⇌ nicotinamide adenine dinucleotide phosphate + 3(s)-hydroxy-docosa-10,13,16,19-all-cis-tetraenoyl-coa in the cytosol. RE3171, no gene assigned.
- 3(s)-hydroxy-docosa-10,13,16,19-all-cis-tetraenoyl-coa ⇌ h2o + trans,cis,cis,cis,cis-2,10,13,16,19-docosapentaenoyl-coa in the cytosol. RE3172, no gene assigned.
- proton + nicotinamide adenine dinucleotide phosphate - reduced + trans,cis,cis,cis,cis-2,10,13,16,19-docosapentaenoyl-coa ⇌ nicotinamide adenine dinucleotide phosphate + all-cis-10,13,16,19-docosatetraenoyl-coa in the cytosol. RE3169, no gene assigned.
- atp c10h12n5o13p3 + coenzyme a + 10z,13z,16z,19z-docosatetraenoic acid ⇌ amp c10h12n5o7p + diphosphate + all-cis-10,13,16,19-docosatetraenoyl-coa in the cytosol. Long-Chain-Fatty-Acid Coenzyme A Ligase, encoded by Acsl4 or Acsbg1 or Acsl3 or Acsbg2 or Slc27a2 or Acsl1 or Acsl6 or Acsl5.
- h2o + all-cis-10,13,16,19-docosatetraenoyl-coa → proton + coenzyme a + 10z,13z,16z,19z-docosatetraenoic acid in the cytosol. Palmitoyl Coenzyme A Hydrolase, encoded by LOC100753222 or LOC100753824 or Acot7 or Baat or LOC100756541 or Them5 or Them4 or LOC100772859 or LOC100773433 or LOC118238884.
- proton + malonyl coa c24h33n7o19p3s + all-cis-10,13,16,19-docosatetraenoyl-coa → co2 + coenzyme a + 3-oxo-tetracosa-12,15,18,21-all-cis-tetraenoyl-coa in the cytosol. RE3174, encoded by Elovl4 or LOC100763438 or Elovl5 or Elovl2.
- proton + nicotinamide adenine dinucleotide phosphate - reduced + 3-oxo-tetracosa-12,15,18,21-all-cis-tetraenoyl-coa ⇌ nicotinamide adenine dinucleotide phosphate + 3(s)-hydroxy-tetracosa-12,15,18,21-all-cis-tetraenoyl-coa in the cytosol. RE3175, no gene assigned.
- proton + nicotinamide adenine dinucleotide phosphate - reduced + 3-oxo-tetracosa-9,12,15,18-all-cis-tetraenoyl-coa ⇌ nicotinamide adenine dinucleotide phosphate + 3(s)-hydroxy-tetracosa-12,15,18,21-all-cis-tetraenoyl-coa in the cytosol. RE3154, no gene assigned.
- 3(s)-hydroxy-tetracosa-12,15,18,21-all-cis-tetraenoyl-coa ⇌ h2o + trans,cis,cis,cis,cis-2,12,15,18,21-tetracosapentaenoyl-coa in the cytosol. RE3176, no gene assigned.
- proton + nicotinamide adenine dinucleotide phosphate - reduced + trans,cis,cis,cis,cis-2,12,15,18,21-tetracosapentaenoyl-coa ⇌ nicotinamide adenine dinucleotide phosphate + all-cis-12,15,18,21-tetracosatetraenoyl-coa in the cytosol. RE3173, no gene assigned.
- atp c10h12n5o13p3 + coenzyme a + 12z,15z,18z,21z-tetracosatetraenoic acid ⇌ amp c10h12n5o7p + diphosphate + all-cis-12,15,18,21-tetracosatetraenoyl-coa in the cytosol. Long-Chain-Fatty-Acid Coenzyme A Ligase, encoded by Acsl4 or Acsbg1 or Acsl3 or Acsbg2 or Slc27a2 or Acsl1 or Acsl6 or Acsl5.
- h2o + all-cis-12,15,18,21-tetracosatetraenoyl-coa → proton + coenzyme a + 12z,15z,18z,21z-tetracosatetraenoic acid in the cytosol. Palmitoyl Coenzyme A Hydrolase, encoded by LOC100753222 or LOC100753824 or Acot7 or Baat or LOC100756541 or Them5 or Them4 or LOC100772859 or LOC100773433 or LOC118238884.
- proton + (9Z,12Z,15Z-Octadecatrienoyl) coenzyme A + malonyl coa c24h33n7o19p3s → co2 + coenzyme a + 3-oxoeicosa-cis,cis,cis-11,14,17-trienoyl coenzyme a in the cytosol. Very-Long-Chain 3-Oxoacyl Coenzyme A Synthase, encoded by Elovl5 or Elovl1 or Elovl4 or Elovl3 or Elovl7 or LOC100763438 or Elovl2.
- proton + nicotinamide adenine dinucleotide phosphate - reduced + 3-oxoeicosa-cis,cis,cis-11,14,17-trienoyl coenzyme a → nicotinamide adenine dinucleotide phosphate + (3s)-hydroxy-eicosa-cis,cis,cis-11,14,17-trienoyl coenzyme a in the cytosol. Very-Long-Chain 3-Oxoacyl Coenzyme A Reductase, encoded by Hsd17b12.
- (3s)-hydroxy-eicosa-cis,cis,cis-11,14,17-trienoyl coenzyme a → h2o + trans,cis,cis,cis-2,11,14,17-eicosatetraenoyl coenzyme a in the cytosol. Very-Long-Chain (3R)-3-Hydroxyacyl Coenzyme A Dehydratase, encoded by Hacd3 or Higd2a or Hacd1 or Hacd4 or Hacd2.
- proton + nicotinamide adenine dinucleotide phosphate - reduced + trans,cis,cis,cis-2,11,14,17-eicosatetraenoyl coenzyme a → nicotinamide adenine dinucleotide phosphate + 11z,14z,17z-eicosatrienoyl coenzyme a in the cytosol. Very-Long-Chain Enoyl Coenzyme A Reductase, encoded by Tecr or Tecrl.
- atp c10h12n5o13p3 + coenzyme a + 11z,14z,17z-eicosatrienoic acid ⇌ amp c10h12n5o7p + diphosphate + 11z,14z,17z-eicosatrienoyl coenzyme a in the cytosol. Long-Chain-Fatty-Acid Coenzyme A Ligase, encoded by Acsl4 or Acsbg1 or Acsl3 or Acsbg2 or Slc27a2 or Acsl1 or Acsl6 or Acsl5.
- h2o + 11z,14z,17z-eicosatrienoyl coenzyme a → proton + coenzyme a + 11z,14z,17z-eicosatrienoic acid in the cytosol. Palmitoyl Coenzyme A Hydrolase, encoded by LOC100753222 or LOC100753824 or Acot7 or Baat or LOC100756541 or Them5 or Them4 or LOC100772859 or LOC100773433 or LOC118238884.
- proton + malonyl coa c24h33n7o19p3s + 11z,14z,17z-eicosatrienoyl coenzyme a → co2 + coenzyme a + 3-oxo-docosa-13,16,19-all-cis-trienoyl coenzyme a in the cytosol. Very-Long-Chain 3-Oxoacyl Coenzyme A Synthase, encoded by Elovl5 or Elovl1 or Elovl4 or Elovl3 or Elovl7 or LOC100763438 or Elovl2.
- proton + nicotinamide adenine dinucleotide phosphate - reduced + 3-oxo-docosa-13,16,19-all-cis-trienoyl coenzyme a → nicotinamide adenine dinucleotide phosphate + 3(s)-hydroxy-docosa-13,16,19-all-cis-trienoyl coenzyme a in the cytosol. Very-Long-Chain 3-Oxoacyl Coenzyme A Reductase, encoded by Hsd17b12.
- 3(s)-hydroxy-docosa-13,16,19-all-cis-trienoyl coenzyme a → h2o + trans,cis,cis,cis-2,13,16,19-docosatetraenoyl coenzyme a in the cytosol. Very-Long-Chain (3R)-3-Hydroxyacyl Coenzyme A Dehydratase, encoded by Hacd3 or Higd2a or Hacd1 or Hacd4 or Hacd2.
- proton + nicotinamide adenine dinucleotide phosphate - reduced + trans,cis,cis,cis-2,13,16,19-docosatetraenoyl coenzyme a → nicotinamide adenine dinucleotide phosphate + 13z,16z,19z-docosatrienoyl coenzyme a in the cytosol. Very-Long-Chain Enoyl Coenzyme A Reductase, encoded by Tecr or Tecrl.
- atp c10h12n5o13p3 + coenzyme a + 13z,16z,19z-docosatrienoic acid ⇌ amp c10h12n5o7p + diphosphate + 13z,16z,19z-docosatrienoyl coenzyme a in the cytosol. Long-Chain-Fatty-Acid Coenzyme A Ligase, encoded by Acsl4 or Acsbg1 or Acsl3 or Acsbg2 or Slc27a2 or Acsl1 or Acsl6 or Acsl5.
- h2o + 13z,16z,19z-docosatrienoyl coenzyme a → proton + coenzyme a + 13z,16z,19z-docosatrienoic acid in the cytosol. Palmitoyl Coenzyme A Hydrolase, encoded by LOC100753222 or LOC100753824 or Acot7 or Baat or LOC100756541 or Them5 or Them4 or LOC100772859 or LOC100773433 or LOC118238884.
- atp c10h12n5o13p3 + coenzyme a + tridecanoic acid ⇌ amp c10h12n5o7p + diphosphate + tridecanoyl coenzyme a in the cytosol. Long-Chain-Fatty-Acid Coenzyme A Ligase, encoded by Acsl4 or Acsbg1 or Acsl3 or Acsbg2 or Slc27a2 or Acsl1 or Acsl6 or Acsl5.
- h2o + tridecanoyl coenzyme a → proton + coenzyme a + tridecanoic acid in the cytosol. Palmitoyl Coenzyme A Hydrolase, encoded by LOC100753222 or LOC100753824 or Acot7 or Baat or LOC100756541 or Them5 or Them4 or LOC100772859 or LOC100773433 or LOC118238884.
- proton + nicotinamide adenine dinucleotide phosphate - reduced + 3-oxooctadecanoyl-coa(4-) ⇌ nicotinamide adenine dinucleotide phosphate + 3-hydroxyoctadecanoyl-coa(4-) in the cytosol. RE0581 (EC 1.1.1.211, 1.1.1.330), no gene assigned.
- flavin adenine dinucleotide oxidized + arachidyl coenzyme a → flavin adenine dinucleotide reduced + trans-2-icosenoyl-CoA(4-) in the mitochondrion. acyl-CoA dehydrogenase (n-C20:0), encoded by Acadm or Acadl or Acadvl or Acad9.
- h2o + trans-2-icosenoyl-CoA(4-) ⇌ 3-hydroxyeicosanoyl-coa (4-) in the mitochondrion. 3-hydroxyacyl-CoA dehydratase (n-C20:0), encoded by Hadha.
- nicotinamide adenine dinucleotide + 3-hydroxyeicosanoyl-coa (4-) → proton + nicotinamide adenine dinucleotide - reduced + 3-oxoicosanoyl-coa(4-) in the mitochondrion. 3-hydroxyacyl-CoA dehydrogenase (n-C20:0), encoded by Hadha or Hadh.
- coenzyme a + 3-oxoicosanoyl-coa(4-) → acetyl-coa + stearoyl-coa (n-c18:0coa) in the mitochondrion. acetyl-CoA C-acyltransferase (n-C20:0), encoded by Acaa2 or Hadhb.
- h2o + arachidyl coenzyme a ⇌ coenzyme a + proton + arachidate in the mitochondrion. RE0577, encoded by LOC100772859 or Acot7.
- coenzyme a + Docosa-4,7,10,13,16-pentaenoyl carnitine → l-carnitine + docosa-4,7,10,13,16-pentaenoyl coenzyme a in the mitochondrion. carnitine transferase, encoded by Cpt2.
- h2o + malonyl coa c24h33n7o19p3s → coenzyme a + proton + malonate; propanedioate in the mitochondrion. Malonyl-CoA hydrolase, encoded by LOC100761464.
- coenzyme a + atp c10h12n5o13p3 + malonate; propanedioate → amp c10h12n5o7p + diphosphate + malonyl coa c24h33n7o19p3s in the mitochondrion. EC 6.2.1.76 malonate--CoA ligase, encoded by Acsf3.
- flavin adenine dinucleotide oxidized + 5-octenoyl coenzyme a → flavin adenine dinucleotide reduced + (2e,5z)-octadienoyl-coa in the mitochondrion. acyl-CoA dehydrogenase (n-3,C8:1), encoded by Acads or Acadm or Acadsb or Acadl.
- h2o + (2e,5z)-octadienoyl-coa ⇌ 3(S)-hydroxy-(5Z)-Octenoyl-CoA in the mitochondrion. 3-hydroxyacyl-CoA dehydratase (n-3,C8:1), encoded by Hadha.
- nicotinamide adenine dinucleotide + 3(S)-hydroxy-(5Z)-Octenoyl-CoA → proton + nicotinamide adenine dinucleotide - reduced + 3-oxo-(5Z)-Octenoyl-CoA in the mitochondrion. 3-hydroxyacyl-CoA dehydrogenase (n-3,C8:1), encoded by Hadha.
- coenzyme a + 3-oxo-(5Z)-Octenoyl-CoA → acetyl-coa + 3-hexenoyl coenzyme a in the mitochondrion. acetyl-CoA C-acyltransferase (n-3,C8:1), encoded by Acaa2 or Hadhb.
- h2o + coenzyme a + nicotinamide adenine dinucleotide + flavin adenine dinucleotide oxidized + 5-octenoyl coenzyme a → acetyl-coa + proton + nicotinamide adenine dinucleotide - reduced + flavin adenine dinucleotide reduced + 3-hexenoyl coenzyme a in the mitochondrion. Fatty Acid Beta Oxidation (C8:1->C6:1), Mitochondrial, encoded by Acadm and Echs1 and Hadh and Acaa2.
- h2o + 2-trans-7-cis-decadienoyl-coa ⇌ (S)-3-hydroxy-(7Z)-decanoyl-CoA in the peroxisome. 3-hydroxyacyl-CoA dehydratase (n-3,C10:2), encoded by Hsd17b4 or Ehhadh.
- nicotinamide adenine dinucleotide + (S)-3-hydroxy-(7Z)-decanoyl-CoA → proton + nicotinamide adenine dinucleotide - reduced + (S)-3-oxo-(7Z)-decanoyl-CoA in the peroxisome. 3-hydroxyacyl-CoA dehydrogenase (n-3,C10:2), encoded by Hsd17b4 or Ehhadh.
- coenzyme a + (S)-3-oxo-(7Z)-decanoyl-CoA → acetyl-coa + 5-octenoyl coenzyme a in the peroxisome. acetyl-CoA C-acyltransferase (n-3,C10:2), encoded by LOC100754813 or LOC100753943.
- acetyl-coa + l-carnitine ⇌ coenzyme a + o acetylcarnitine c9h17no4 in the peroxisome. carnitine O-acetyltransferase, reverse direction, peroxisomal (EC 2.3.1.7), encoded by Crat.

Subsystem: FATTY ACID METABOLISM